SRR9221913.asm1 (Gibbons-Lab/2021_microbiome_course_data): Transport, Inner Membrane (part 2 of 2)
Organism: an organism or community that the file does not name
167 reactions and 105 genes.
The model file names no subsystems; reactions are grouped by the subsystem or pathway that their identifiers have in BiGG, VMH, KEGG or MetaCyc, so a group may be only a fragment of its pathway.

reaction | equation | compartment | EC | gene rule | PMID
Phosphatidylethanolamine transport via ABC system (n-C16:1, periplasm) | ATP [cytosol] + H2O [cytosol] + Phosphatidylethanolamine (dihexadec-9enoyl, n-C16:1) [cytosol] -> ADP [cytosol] + H+ [cytosol] + Phosphatidylethanolamine (dihexadec-9enoyl, n-C16:1) [periplasm] + Phosphate [cytosol] | several | - | k141_15_62 | -
Phosphatidylethanolamine transport via ABC system (n-C18:1, periplasm) | ATP [cytosol] + H2O [cytosol] + Phosphatidylethanolamine (dioctadec-11-enoyl, n-C18:1) [cytosol] -> ADP [cytosol] + H+ [cytosol] + Phosphatidylethanolamine (dioctadec-11-enoyl, n-C18:1) [periplasm] + Phosphate [cytosol] | several | - | k141_15_62 | -
Phosphatidylglycerol transport via ABC system (n-C12:0, periplasm) | ATP [cytosol] + H2O [cytosol] + Phosphatidylglycerol (didodecanoyl, n-C12:0) [cytosol] -> ADP [cytosol] + H+ [cytosol] + Phosphatidylglycerol (didodecanoyl, n-C12:0) [periplasm] + Phosphate [cytosol] | several | - | k141_15_62 | -
Phosphatidylglycerol transport via ABC system (n-C14:0, periplasm) | ATP [cytosol] + H2O [cytosol] + Phosphatidylglycerol (ditetradecanoyl, n-C14:0) [cytosol] -> ADP [cytosol] + H+ [cytosol] + Phosphatidylglycerol (ditetradecanoyl, n-C14:0) [periplasm] + Phosphate [cytosol] | several | - | k141_15_62 | -
Phosphatidylglycerol transport via ABC system (n-C14:1, periplasm) | ATP [cytosol] + H2O [cytosol] + Phosphatidylglycerol (ditetradec-7-enoyl, n-C14:1) [cytosol] -> ADP [cytosol] + H+ [cytosol] + Phosphatidylglycerol (ditetradec-7-enoyl, n-C14:1) [periplasm] + Phosphate [cytosol] | several | - | k141_15_62 | -
Phosphatidylglycerol transport via ABC system (n-C16:0, periplasm) | ATP [cytosol] + H2O [cytosol] + Phosphatidylglycerol (dihexadecanoyl, n-C16:0) [cytosol] -> ADP [cytosol] + H+ [cytosol] + Phosphatidylglycerol (dihexadecanoyl, n-C16:0) [periplasm] + Phosphate [cytosol] | several | - | k141_15_62 | -
Phosphatidylglycerol transport via ABC system (n-C16:1, periplasm) | ATP [cytosol] + H2O [cytosol] + Phosphatidylglycerol (dihexadec-9-enoyl, n-C16:1) [cytosol] -> ADP [cytosol] + H+ [cytosol] + Phosphatidylglycerol (dihexadec-9-enoyl, n-C16:1) [periplasm] + Phosphate [cytosol] | several | - | k141_15_62 | -
Phosphatidylglycerol transport via ABC system (n-C18:0, periplasm) | ATP [cytosol] + H2O [cytosol] + Phosphatidylglycerol (dioctadecanoyl, n-C18:0) [cytosol] -> ADP [cytosol] + H+ [cytosol] + Phosphatidylglycerol (dioctadecanoyl, n-C18:0) [periplasm] + Phosphate [cytosol] | several | - | k141_15_62 | -
Phosphatidylglycerol transport via ABC system (n-C18:1, periplasm) | ATP [cytosol] + H2O [cytosol] + Phosphatidylglycerol (dioctadec-11-enoyl, n-C18:1) [cytosol] -> ADP [cytosol] + H+ [cytosol] + Phosphatidylglycerol (dioctadec-11-enoyl, n-C18:1) [periplasm] + Phosphate [cytosol] | several | - | k141_15_62 | -
Phosphatidylglycerophosphate transport via ABC system (n-C12:0, periplasm) | ATP [cytosol] + H2O [cytosol] + Phosphatidylglycerophosphate (didodecanoyl, n-C12:0) [cytosol] -> ADP [cytosol] + H+ [cytosol] + Phosphatidylglycerophosphate (didodecanoyl, n-C12:0) [periplasm] + Phosphate [cytosol] | several | - | k141_15_62 | -
Phosphatidylglycerophosphate transport via ABC system (n-C14:1, periplasm) | ATP [cytosol] + H2O [cytosol] + Phosphatidylglycerophosphate (ditetradec-7-enoyl, n-C14:1) [cytosol] -> ADP [cytosol] + H+ [cytosol] + Phosphatidylglycerophosphate (ditetradec-7-enoyl, n-C14:1) [periplasm] + Phosphate [cytosol] | several | - | k141_15_62 | -
Phosphatidylglycerophosphate transport via ABC system (n-C16:0, periplasm) | ATP [cytosol] + H2O [cytosol] + Phosphatidylglycerophosphate (dihexadecanoyl, n-C16:0) [cytosol] -> ADP [cytosol] + H+ [cytosol] + Phosphatidylglycerophosphate (dihexadecanoyl, n-C16:0) [periplasm] + Phosphate [cytosol] | several | - | k141_15_62 | -
Phosphatidylglycerophosphate transport via ABC system (n-C16:1, periplasm) | ATP [cytosol] + H2O [cytosol] + Phosphatidylglycerophosphate (dihexadec-9-enoyl, n-C16:1) [cytosol] -> ADP [cytosol] + H+ [cytosol] + Phosphatidylglycerophosphate (dihexadec-9-enoyl, n-C16:1) [periplasm] + Phosphate [cytosol] | several | - | k141_15_62 | -
Protoheme transport via ABC system  periplasm to cytosol | ATP [cytosol] + H2O [cytosol] + Protoheme [periplasm] -> ADP [cytosol] + H+ [cytosol] + Protoheme [cytosol] + Phosphate [cytosol] | several | - | k141_39_18 and k141_42_20 | -
Phosphate transport in via three Na+ symporter (periplasm) | 3 Sodium [periplasm] + Phosphate [periplasm] -> 3 Sodium [cytosol] + Phosphate [cytosol] | several | - | k141_15_78 | -
Pantothenate sodium symporter (periplasm) | Sodium [periplasm] + (R)-Pantothenate [periplasm] -> Sodium [cytosol] + (R)-Pantothenate [cytosol] | several | - | k141_58_304 | -
Inorganic diphosphatase (one proton translocation) (periplasm) | H2O [cytosol] + Diphosphate [cytosol] -> H+ [periplasm] + 2 Phosphate [cytosol] | several | 3.6.1.1 | k141_19_108 | -
Na+/Propionate symporter (periplasm) | Sodium [periplasm] + Propionate (n-C3:0) [periplasm] -> Sodium [cytosol] + Propionate (n-C3:0) [cytosol] | several | - | k141_52_326 | -
L-Prolinylglycine (Pro-Gly) transport via ABC system (periplasm) | ATP [cytosol] + H2O [cytosol] + L-Prolinylglycine [periplasm] -> ADP [cytosol] + H+ [cytosol] + Phosphate [cytosol] + L-Prolinylglycine [cytosol] | several | - | (k141_15_92 and k141_15_96 and k141_42_33 and k141_52_122) or (k141_15_92 and k141_15_96 and k141_52_122 and k141_52_125) or (k141_15_96 and k141_42_33 and k141_52_122 and k141_52_125) or (k141_15_92 and k141_15_93 and k141_15_96 and k141_52_122 and k141_52_125) or (k141_15_92 and k141_15_94 and k141_15_96 and k141_42_33 and k141_52_122) | -
L-proline transport via ABC system (periplasm) | ATP [cytosol] + H2O [cytosol] + L-Proline [periplasm] -> ADP [cytosol] + H+ [cytosol] + Phosphate [cytosol] + L-Proline [cytosol] | several | - | k141_52_255 or (k141_19_100 and k141_19_101) or (k141_52_254 and k141_52_255) or (k141_49_27 and k141_52_209 and k141_59_19) or (k141_26_139 and k141_26_141 and k141_42_7 and k141_42_9) | -
Na+/Proline-L symporter (periplasm) | Sodium [periplasm] + L-Proline [periplasm] -> Sodium [cytosol] + L-Proline [cytosol] | several | - | k141_52_326 | -
Putrescine transport via ABC system (periplasm) | ATP [cytosol] + H2O [cytosol] + Putrescine [periplasm] -> ADP [cytosol] + H+ [cytosol] + Phosphate [cytosol] + Putrescine [cytosol] | several | 3.6.3.31 | k141_0_108 or k141_0_111 or k141_49_16 or (k141_0_110 and k141_49_16) or (k141_0_109 and k141_0_110 and k141_0_111) or (k141_0_109 and k141_0_110 and k141_26_79) or (k141_0_110 and k141_26_79 and k141_49_17) or (k141_0_107 and k141_0_109 and k141_0_110 and k141_0_111) or (k141_0_108 and k141_0_109 and k141_0_110 and k141_0_111) or (k141_0_108 and k141_0_109 and k141_0_110 and k141_26_79) | -
P methyltoluene passive diffusion | P-methyltoluene [periplasm] -> P-methyltoluene [cytosol] | several | - | - | -
R 3 Hydroxy acid transport diffusion C100   periplasm | 3 hydroxydecanoic acid [periplasm] <-> 3 hydroxydecanoic acid [cytosol] | several | - | - | -
R 3 Hydroxy acid transport diffusion C121d6   periplasm | 3 Hydroxydodecanoic 6 en acid [periplasm] <-> 3 Hydroxydodecanoic 6 en acid [cytosol] | several | - | - | -
R 3 Hydroxy acid transport diffusion C141   periplasm | 3 hydroxy 5Z tetradecenic acid [periplasm] <-> 3 hydroxy 5Z tetradecenic acid [cytosol] | several | - | - | -
R 3 Hydroxy acid transport diffusion C70   periplasm | 3 hydroxyheptanoic acid [periplasm] <-> 3 hydroxyheptanoic acid [cytosol] | several | - | - | -
R 3 Hydroxyphenyl acid transport diffusion C100   periplasm | 3 Hydroxy 10 phenyldecanoic acid [periplasm] <-> 3 Hydroxy 10 phenyldecanoic acid [cytosol] | several | - | - | -
R 3 Hydroxyphenyl acid transport diffusion C40   periplasm | 3 Hydroxyphenylbutanoic acid [periplasm] <-> 3 Hydroxyphenylbutanoic acid [cytosol] | several | - | - | -
R 3 Hydroxyphenyl acid transport diffusion C60   periplasm | 3 Hydroxy 6 phenylhexanoic acid [periplasm] <-> 3 Hydroxy 6 phenylhexanoic acid [cytosol] | several | - | - | -
R 3 Hydroxyphenyl acid transport diffusion C70   periplasm | 3 Hydroxy 7 phenylheptanoic acid [periplasm] <-> 3 Hydroxy 7 phenylheptanoic acid [cytosol] | several | - | - | -
R 3 Hydroxyacetylthio acid transport diffusion C40   periplasm | 3 Hydroxy 4 acetylthiobutanoic acid [periplasm] <-> 3 Hydroxy 4 acetylthiobutanoic acid [cytosol] | several | - | - | -
R 3 Hydroxyacetylthio acid transport diffusion C60   periplasm | 3 Hydroxy 6acetylthiohexanoic acid [periplasm] <-> 3 Hydroxy 6acetylthiohexanoic acid [cytosol] | several | - | - | -
D-ribose transport via ABC system (periplasm) | ATP [cytosol] + H2O [cytosol] + D-Ribose [periplasm] -> ADP [cytosol] + H+ [cytosol] + Phosphate [cytosol] + D-Ribose [cytosol] | several | 3.6.3.17 | k141_58_153 or k141_58_155 or (k141_52_225 and k141_58_153) or (k141_58_153 and k141_58_156) or (k141_52_225 and k141_58_153 and k141_58_154) or (k141_58_153 and k141_58_154 and k141_58_155) or (k141_58_154 and k141_58_155 and k141_58_156) or (k141_58_153 and k141_58_154 and k141_58_155 and k141_58_156) | -
Salmochelin S4 transport via ABC system periplasm | ATP [cytosol] + H2O [cytosol] + Salmochelin-S4 [cytosol] -> ADP [cytosol] + H+ [cytosol] + Phosphate [cytosol] + Salmochelin-S4 [periplasm] | several | - | k141_15_62 or k141_26_78 | -
Sulfite transport via ABC system (periplasm) | ATP [cytosol] + H2O [cytosol] + Sulfite [periplasm] -> ADP [cytosol] + H+ [cytosol] + Phosphate [cytosol] + Sulfite [cytosol] | several | - | k141_15_44 or (k141_15_44 and k141_49_17) | -
Sulfate transport via sodium symport | Sodium [periplasm] + Sulfate [periplasm] -> Sodium [cytosol] + Sulfate [cytosol] | several | - | k141_47_71 | -
Spermidine transport via ABC system (periplasm) | ATP [cytosol] + H2O [cytosol] + Spermidine [periplasm] -> ADP [cytosol] + H+ [cytosol] + Phosphate [cytosol] + Spermidine [cytosol] | several | 3.6.3.31 | k141_0_108 or k141_49_16 or (k141_0_110 and k141_49_16) or (k141_0_110 and k141_26_79 and k141_49_17) or (k141_0_107 and k141_0_109 and k141_0_110 and k141_0_111) or (k141_0_108 and k141_0_109 and k141_0_110 and k141_0_111) | -
D-tartrate transport via proton symport (3 H) (periplasm) | 3 H+ [periplasm] + D-tartrate [periplasm] -> 3 H+ [cytosol] + D-tartrate [cytosol] | several | - | k141_58_335 | -
L-threonine transport via ABC system (periplasm) | ATP [cytosol] + H2O [cytosol] + L-Threonine [periplasm] -> ADP [cytosol] + H+ [cytosol] + Phosphate [cytosol] + L-Threonine [cytosol] | several | - | (k141_26_140 and k141_26_141 and k141_42_7 and k141_42_8) or (k141_26_140 and k141_26_141 and k141_42_11 and k141_42_7 and k141_42_8) | -
Trinitrotoluene transport via diffusion  periplasm to cytosol  irreversible | 2 4 6 Trinitrotoluene [periplasm] -> 2 4 6 Trinitrotoluene [cytosol] | several | - | - | -
Toluene transport via diffusion | Toluene [periplasm] -> Toluene [cytosol] | several | - | - | -
Tetracycline transport | H+ [periplasm] + Tetracycline [periplasm] -> H+ [cytosol] + Tetracycline [cytosol] | several | - | - | -
Uracil transport in via proton symport (periplasm) | H+ [periplasm] + Uracil [periplasm] -> H+ [cytosol] + Uracil [cytosol] | several | - | k141_27_69 | -
Autoinducer-2 ABC transporter | ATP [cytosol] + H2O [cytosol] + (2R,4S)-2-methyl-2,3,3,4-tetrahydroxytetrahydrofuran [periplasm] -> ADP [cytosol] + H+ [cytosol] + (2R,4S)-2-methyl-2,3,3,4-tetrahydroxytetrahydrofuran [cytosol] + Phosphate [cytosol] | several | - | k141_52_225 | -
Quorum signal AI-2 exporter | (2R,4S)-2-methyl-2,3,3,4-tetrahydroxytetrahydrofuran [cytosol] -> (2R,4S)-2-methyl-2,3,3,4-tetrahydroxytetrahydrofuran [periplasm] | several | - | - | -
Lysine/Cadaverine antiporter (periplasm) | 1,5-Diaminopentane [cytosol] + H+ [periplasm] + L-Lysine [periplasm] -> 1,5-Diaminopentane [periplasm] + H+ [cytosol] + L-Lysine [cytosol] | several | - | k141_52_307 | -
L-lysine transport out via proton antiport (cytoplasm to periplasm) | H+ [periplasm] + L-Lysine [cytosol] -> H+ [cytosol] + L-Lysine [periplasm] | several | - | - | -
L-lysine transport via ABC system (periplasm) | ATP [cytosol] + H2O [cytosol] + L-Lysine [periplasm] -> ADP [cytosol] + H+ [cytosol] + L-Lysine [cytosol] + Phosphate [cytosol] | several | 3.6.3.21 | k141_49_26 or k141_59_20 or (k141_49_26 and k141_49_27) or (k141_49_27 and k141_59_19) or (k141_52_208 and k141_52_210) or (k141_52_208 and k141_59_20) or (k141_49_24 and k141_49_26 and k141_49_27 and k141_52_209) | -
Cadmium (Cd+2) transport out via proton antiport (periplasm) | Cadmium [cytosol] + H+ [periplasm] + Potassium [periplasm] -> Cadmium [periplasm] + H+ [cytosol] + Potassium [cytosol] | several | - | k141_58_370 or (k141_15_89 and k141_58_370) | -
Ammonium transport out via K+ antiport (periplasm) | Potassium [cytosol] + Ammonium [periplasm] -> Potassium [periplasm] + Ammonium [cytosol] | several | - | k141_26_21 | -
Cobalt transport out via proton antiporter (periplasm) | Co2+ [cytosol] + H+ [periplasm] + Potassium [periplasm] -> Co2+ [periplasm] + H+ [cytosol] + Potassium [cytosol] | several | - | k141_58_370 or (k141_15_89 and k141_58_370) | -
Iron(II) transport out via antiport (periplasm) | Fe2+ [cytosol] + H+ [periplasm] + Potassium [periplasm] -> Fe2+ [periplasm] + H+ [cytosol] + Potassium [cytosol] | several | - | k141_58_370 or (k141_15_89 and k141_58_370) | -
Iron (II) transport via ABC system (GTP) (periplasm) | Fe2+ [periplasm] + GTP [cytosol] + H2O [cytosol] -> Fe2+ [cytosol] + GDP [cytosol] + H+ [cytosol] + Phosphate [cytosol] | several | - | k141_15_100 or k141_27_60 | -
H+/K+ gastric/non-gastric P-ATPase and ABC ATPase (periplasm) | ATP [cytosol] + H2O [cytosol] + Potassium [periplasm] -> ADP [cytosol] + H+ [periplasm] + Potassium [cytosol] + Phosphate [cytosol] | several | 3.6.3.10, 3.6.3.12 | k141_24_6 and k141_24_7 and k141_24_8 | -
Nickel transport out via antiport (periplasm) | H+ [periplasm] + Potassium [periplasm] + Nickel [cytosol] -> H+ [cytosol] + Potassium [cytosol] + Nickel [periplasm] | several | - | k141_58_370 or (k141_15_89 and k141_58_370) | -
Zinc transport out via antiport (periplasm) | H+ [periplasm] + Potassium [periplasm] + Zinc [cytosol] -> H+ [cytosol] + Potassium [cytosol] + Zinc [periplasm] | several | - | k141_58_370 or (k141_15_89 and k141_58_370) | -
Choline transport via ABC system (periplasm) | ATP [cytosol] + Choline [periplasm] + H2O [cytosol] -> ADP [cytosol] + Choline [cytosol] + H+ [cytosol] + Phosphate [cytosol] | several | - | (k141_19_100 and k141_19_101) or (k141_52_254 and k141_52_255) or (k141_19_100 and k141_19_101 and k141_52_254) | -
Choline transport via proton antiport (periplasm) | Choline [cytosol] + H+ [periplasm] -> Choline [periplasm] + H+ [cytosol] | several | - | k141_58_128 | -
Chromate transport via ABC system (periplasm) | ATP [cytosol] + Chromate [periplasm] + H2O [cytosol] -> ADP [cytosol] + Chromate [cytosol] + H+ [cytosol] + Phosphate [cytosol] | several | - | k141_15_44 or (k141_15_44 and k141_49_17) | -
Chromate transport out via proton antiport (cytoplasm to periplasm) | Chromate [cytosol] + H+ [periplasm] -> Chromate [periplasm] + H+ [cytosol] | several | - | k141_42_15 | -
L-cysteine export via ABC system (cytoplasm to periplasm) | ATP [cytosol] + L-Cysteine [cytosol] + H2O [cytosol] -> ADP [cytosol] + L-Cysteine [periplasm] + H+ [cytosol] + Phosphate [cytosol] | several | 3.6.3.21 | k141_26_78 or k141_39_50 or k141_58_585 | -
L-cysteine uptake via ABC system (periplasm) | ATP [cytosol] + L-Cysteine [periplasm] + H2O [cytosol] -> ADP [cytosol] + L-Cysteine [cytosol] + H+ [cytosol] + Phosphate [cytosol] | several | 3.6.3.21 | (k141_49_26 and k141_49_27 and k141_52_208) or (k141_49_26 and k141_52_210 and k141_59_18) | -
D-arabinose transport via ABC system (periplasm) | D Arabinose [periplasm] + ATP [cytosol] + H2O [cytosol] -> ADP [cytosol] + D Arabinose [cytosol] + H+ [cytosol] + Phosphate [cytosol] | several | - | k141_58_154 | -
D-arabinose transport via proton antiport (periplasm) | D Arabinose [cytosol] + H+ [periplasm] -> D Arabinose [periplasm] + H+ [cytosol] | several | - | - | -
Glycine betaine transport via ABC system (periplasm) | ATP [cytosol] + Glycine betaine [periplasm] + H2O [cytosol] -> ADP [cytosol] + Glycine betaine [cytosol] + H+ [cytosol] + Phosphate [cytosol] | several | - | (k141_19_100 and k141_19_101) or (k141_52_254 and k141_52_255) or (k141_19_100 and k141_19_101 and k141_52_254) | -
Glycine betaine transport via proton antiport (periplasm) | Glycine betaine [cytosol] + H+ [periplasm] -> Glycine betaine [periplasm] + H+ [cytosol] | several | - | k141_58_128 | -
Glutathione export via ABC system (cytoplasm to periplasm) | ATP [cytosol] + Reduced glutathione [cytosol] + H2O [cytosol] -> ADP [cytosol] + Reduced glutathione [periplasm] + H+ [cytosol] + Phosphate [cytosol] | several | - | k141_15_62 or k141_26_78 or k141_39_50 or k141_58_585 | -
Reduced glutathione via ABC system (periplasm) | ATP [cytosol] + Reduced glutathione [periplasm] + H2O [cytosol] -> ADP [cytosol] + Reduced glutathione [cytosol] + H+ [cytosol] + Phosphate [cytosol] | several | - | (k141_15_92 and k141_15_96 and k141_42_33) or (k141_15_92 and k141_42_33 and k141_52_122) or (k141_15_92 and k141_42_33 and k141_52_25) | -
L-isoleucine transport via ABC system (periplasm) | ATP [cytosol] + H2O [cytosol] + L-Isoleucine [periplasm] -> ADP [cytosol] + H+ [cytosol] + L-Isoleucine [cytosol] + Phosphate [cytosol] | several | - | (k141_49_27 and k141_52_209 and k141_59_19) or (k141_26_140 and k141_26_141 and k141_42_7 and k141_42_8) or (k141_26_138 and k141_26_140 and k141_26_141 and k141_42_8 and k141_58_225) or (k141_26_140 and k141_26_141 and k141_42_11 and k141_42_7 and k141_42_8) | -
L-isoleucine transport out via proton antiport (periplasm) | H+ [periplasm] + L-Isoleucine [cytosol] -> H+ [cytosol] + L-Isoleucine [periplasm] | several | - | - | -
L-isoleucine reversible transport via proton symport (periplasm) | H+ [periplasm] + L-Isoleucine [periplasm] -> H+ [cytosol] + L-Isoleucine [cytosol] | several | - | k141_58_107 | -
Manganese transport in via permease (no H+) | Manganese [cytosol] -> Manganese [periplasm] | several | - | k141_52_301 | -
Manganese (Mn+2) transport in via proton symport (periplasm) | H+ [periplasm] + Manganese [periplasm] -> H+ [cytosol] + Manganese [cytosol] | several | - | k141_53_91 | -
L-valine transport via ABC system (periplasm) | ATP [cytosol] + H2O [cytosol] + L-Valine [periplasm] -> ADP [cytosol] + H+ [cytosol] + Phosphate [cytosol] + L-Valine [cytosol] | several | - | (k141_49_27 and k141_52_209 and k141_59_19) or (k141_26_140 and k141_26_141 and k141_42_7 and k141_42_8) or (k141_26_138 and k141_26_140 and k141_26_141 and k141_42_8 and k141_58_225) or (k141_26_140 and k141_26_141 and k141_42_11 and k141_42_7 and k141_42_8) | -
L-valine transport out via proton antiport (periplasm) | H+ [periplasm] + L-Valine [cytosol] -> H+ [cytosol] + L-Valine [periplasm] | several | - | - | -
L-valine reversible transport via proton symport (periplasm) | H+ [periplasm] + L-Valine [periplasm] -> H+ [cytosol] + L-Valine [cytosol] | several | - | k141_58_107 | -